AraGEM3 (AsaLap/PlantGEMs): Alanine and aspartate metabolism; Carbon fixation; Glutamate metabolism
Organism: Arabidopsis thaliana
5 reactions and 6 genes.

- L-Alanine_c + 2-Oxoglutarate_c <=> Pyruvate_c + L-Glutamate_c in the cytosol. alanine aminotransferase, putative (EC 2.6.1.2), encoded by AOAT2.
- L-Aspartate_c + 2-Oxoglutarate_c <=> Oxaloacetate_c + L-Glutamate_c in the cytosol. aspartate aminotransferase, cytoplasmic isozyme 2 / transaminase A (ASP4) (EC 2.6.1.1), encoded by ASP4 or ASP1 or ASP5 or ASP3 or ASP2.
- L-Alanine + 2-Oxoglutarate_p <=> Pyruvate_p + L-Glutamate_p in the plastid. alanine aminotransferase, putative (EC 2.6.1.2), encoded by AOAT2.
- L-Aspartate + 2-Oxoglutarate_p <=> Oxaloacetate_p + L-Glutamate_p in the plastid. aspartate aminotransferase, chloroplast (transaminase A/Asp3) (EC 2.6.1.1), encoded by ASP4 or ASP1 or ASP5 or ASP3 or ASP2.
- L-Aspartate_m + 2-Oxoglutarate_m <=> Oxaloacetate_m + L-Glutamate_m in the mitochondrion. aspartate aminotransferase, mitochondrial / transaminase A (ASP1) (EC 2.6.1.1), encoded by ASP4 or ASP1 or ASP5 or ASP3 or ASP2.